# 2-Oxocarboxylic acid metabolism - Xanthomonas phaseoli
KEGG pathway xph01210
Organism: Xanthomonas phaseoli (Prokaryotes > Bacteria > other Gammaproteobacteria > Xanthomonas)
Genes are placed on KEGG's reference pathway by orthology. The organism may not use every step.
Class: Pathway map

Valine/isoleucine biosynthesis, pyruvate => valine / 2-oxobutanoate => isoleucine (module M00019, complete in this genome):
Step 1: Pyruvate => (S)-2-Acetolactate. (S)-2-Acetolactate + CO2 <=> 2 Pyruvate (R00226, EC 2.2.1.6). Catalysed by acetolactate synthase I/II/III large subunit: XppCFBP6546P_16930 (XppCFBP6546_16930); acetolactate synthase II small subunit: XppCFBP6546P_16925 (XppCFBP6546_16925).
Step 2: (S)-2-Acetolactate <=> 3-Hydroxy-3-methyl-2-oxobutanoic acid (R05071, EC 1.1.1.86). Catalysed by ketol-acid reductoisomerase: ilvC (XppCFBP6546_16935).
Step 3: 3-Hydroxy-3-methyl-2-oxobutanoic acid => (R)-2,3-Dihydroxy-3-methylbutanoate. (R)-2,3-Dihydroxy-3-methylbutanoate + NADP+ <=> 3-Hydroxy-3-methyl-2-oxobutanoic acid + NADPH + H+ (R04440, EC 1.1.1.86). Catalysed by ketol-acid reductoisomerase: ilvC.
  Alternative to steps 2-3: (S)-2-Acetolactate => (R)-2,3-Dihydroxy-3-methylbutanoate. (R)-2,3-Dihydroxy-3-methylbutanoate + NADP+ <=> (S)-2-Acetolactate + NADPH + H+ (R04439, EC 1.1.1.86). Catalysed by ketol-acid reductoisomerase: ilvC.
Step 4: (R)-2,3-Dihydroxy-3-methylbutanoate => 3-Methyl-2-oxobutanoic acid. (R)-2,3-Dihydroxy-3-methylbutanoate <=> 3-Methyl-2-oxobutanoic acid + H2O (R04441, EC 4.2.1.9). Catalysed by dihydroxy-acid dehydratase: ilvD (XppCFBP6546_10100).
Step 5: 3-Methyl-2-oxobutanoic acid <=> L-Valine. L-Valine + 2-Oxoglutarate <=> 3-Methyl-2-oxobutanoic acid + L-Glutamate (R01214, EC 2.6.1.42). Catalysed by branched-chain amino acid aminotransferase: XppCFBP6546P_06875 (XppCFBP6546_06875).
Step 6: New starting compound: 2-Oxobutanoate => (S)-2-Aceto-2-hydroxybutanoate. Pyruvate + 2-Oxobutanoate <=> (S)-2-Aceto-2-hydroxybutanoate + CO2 (R08648, EC 2.2.1.6). Catalysed by acetolactate synthase I/II/III large subunit: XppCFBP6546P_16930; acetolactate synthase II small subunit: XppCFBP6546P_16925.
Step 7: (S)-2-Aceto-2-hydroxybutanoate <=> (R)-3-Hydroxy-3-methyl-2-oxopentanoate (R05069, EC 1.1.1.86). Catalysed by ketol-acid reductoisomerase: ilvC.
Step 8: (R)-3-Hydroxy-3-methyl-2-oxopentanoate => (R)-2,3-Dihydroxy-3-methylpentanoate. (R)-2,3-Dihydroxy-3-methylpentanoate + NADP+ <=> (R)-3-Hydroxy-3-methyl-2-oxopentanoate + NADPH + H+ (R05068, EC 1.1.1.86). Catalysed by ketol-acid reductoisomerase: ilvC.
Step 9: (R)-2,3-Dihydroxy-3-methylpentanoate => (S)-3-Methyl-2-oxopentanoic acid. (R)-2,3-Dihydroxy-3-methylpentanoate <=> (S)-3-Methyl-2-oxopentanoic acid + H2O (R05070, EC 4.2.1.9). Catalysed by dihydroxy-acid dehydratase: ilvD.
Step 10: (S)-3-Methyl-2-oxopentanoic acid <=> L-Isoleucine. L-Isoleucine + 2-Oxoglutarate <=> (S)-3-Methyl-2-oxopentanoic acid + L-Glutamate (R02199, EC 2.6.1.42). Catalysed by branched-chain amino acid aminotransferase: XppCFBP6546P_06875.

Citrate cycle, first carbon oxidation, oxaloacetate => 2-oxoglutarate (module M00010, complete in this genome):
Step 1: Oxaloacetate + Acetyl-CoA => Citrate. Citrate + CoA <=> Acetyl-CoA + H2O + Oxaloacetate (R00351, EC 2.3.3.1, 2.3.3.5). Catalysed by citrate synthase: XppCFBP6546P_17275 (XppCFBP6546_17275); 2-methylcitrate synthase: prpC (XppCFBP6546_05895).
Step 2: Citrate => Isocitrate. Citrate <=> cis-Aconitate + H2O (R01325, EC 4.2.1.3). Catalysed by aconitate hydratase: acnA (XppCFBP6546_20190); aconitate hydratase 2 / 2-methylisocitrate dehydratase: acnB (XppCFBP6546_20205). Then: Isocitrate <=> cis-Aconitate + H2O (R01900, EC 4.2.1.3). Catalysed by aconitate hydratase: acnA; aconitate hydratase 2 / 2-methylisocitrate dehydratase: acnB. Alternatively: Citrate <=> Isocitrate (R01324, EC 4.2.1.3). Catalysed by aconitate hydratase: acnA; aconitate hydratase 2 / 2-methylisocitrate dehydratase: acnB.
Step 3: Isocitrate => 2-Oxoglutarate. Isocitrate + NADP+ <=> Oxalosuccinate + NADPH + H+ (R01899, EC 1.1.1.42). Catalysed by isocitrate dehydrogenase: XppCFBP6546P_15200 (XppCFBP6546_15200). Then: Oxalosuccinate <=> 2-Oxoglutarate + CO2 (R00268, EC 1.1.1.42). Catalysed by isocitrate dehydrogenase: XppCFBP6546P_15200. Alternatively: Isocitrate + NADP+ <=> 2-Oxoglutarate + CO2 + NADPH + H+ (R00267, EC 1.1.1.42). Catalysed by isocitrate dehydrogenase: XppCFBP6546P_15200. Alternatively: Isocitrate + NAD+ <=> 2-Oxoglutarate + CO2 + NADH + H+ (R00709, EC 1.1.1.41). Catalysed by isocitrate dehydrogenase (NAD+): XppCFBP6546P_06235 (XppCFBP6546_06235).

Ornithine biosynthesis, glutamate => ornithine (module M00028, complete in this genome):
Step 1: L-Glutamate => N-Acetyl-L-glutamate. Acetyl-CoA + L-Glutamate <=> CoA + N-Acetyl-L-glutamate (R00259, EC 2.3.1.1). Catalysed by bifunctional N-acetylglutamate synthase/kinase: XppCFBP6546P_01275 (XppCFBP6546_01275).
Step 2: N-Acetyl-L-glutamate => N-Acetyl-L-glutamate 5-phosphate. ATP + N-Acetyl-L-glutamate <=> ADP + N-Acetyl-L-glutamate 5-phosphate (R02649, EC 2.7.2.8). Catalysed by bifunctional N-acetylglutamate synthase/kinase: XppCFBP6546P_01275.
Step 3: N-Acetyl-L-glutamate 5-phosphate => N-Acetyl-L-glutamate 5-semialdehyde. N-Acetyl-L-glutamate 5-semialdehyde + Orthophosphate + NADP+ <=> N-Acetyl-L-glutamate 5-phosphate + NADPH + H+ (R03443, EC 1.2.1.38). Catalysed by N-acetyl-gamma-glutamyl-phosphate reductase: XppCFBP6546P_01285 (XppCFBP6546_01285).
Step 4: N-Acetyl-L-glutamate 5-semialdehyde => N-Acetylornithine. N-Acetylornithine + 2-Oxoglutarate <=> N-Acetyl-L-glutamate 5-semialdehyde + L-Glutamate (R02283, EC 2.6.1.11). Catalysed by acetylornithine/N-succinyldiaminopimelate aminotransferase: XppCFBP6546P_17055 (XppCFBP6546_17055).
Step 5: N-Acetylornithine => L-Ornithine. N-Acetylornithine + H2O <=> Acetate + L-Ornithine (R00669, EC 3.5.1.16). Catalysed by acetylornithine deacetylase: XppCFBP6546P_01270 (XppCFBP6546_01270).

Leucine biosynthesis, 2-oxoisovalerate => 2-oxoisocaproate (module M00432, complete in this genome):
Step 1: 3-Methyl-2-oxobutanoic acid + Acetyl-CoA => alpha-Isopropylmalate. alpha-Isopropylmalate + CoA <=> Acetyl-CoA + 3-Methyl-2-oxobutanoic acid + H2O (R01213, EC 2.3.3.13). Catalysed by 2-isopropylmalate synthase: XppCFBP6546P_16915 (XppCFBP6546_16915).
Step 2: alpha-Isopropylmalate => (2R,3S)-3-Isopropylmalate. alpha-Isopropylmalate <=> 2-Isopropylmaleate + H2O (R03968, EC 4.2.1.33). Catalysed by 3-isopropylmalate/(R)-2-methylmalate dehydratase large subunit: leuC (XppCFBP6546_16900); 3-isopropylmalate/(R)-2-methylmalate dehydratase small subunit: leuD (XppCFBP6546_16905). Then: (2R,3S)-3-Isopropylmalate <=> 2-Isopropylmaleate + H2O (R04001, EC 4.2.1.33). Catalysed by 3-isopropylmalate/(R)-2-methylmalate dehydratase large subunit: leuC; 3-isopropylmalate/(R)-2-methylmalate dehydratase small subunit: leuD.
Step 3: (2R,3S)-3-Isopropylmalate => 4-Methyl-2-oxopentanoate. (2R,3S)-3-Isopropylmalate + NAD+ <=> (2S)-2-Isopropyl-3-oxosuccinate + NADH + H+ (R04426, EC 1.1.1.85). Catalysed by 3-isopropylmalate dehydrogenase: leuB (XppCFBP6546_16910). Then: 4-Methyl-2-oxopentanoate + CO2 <=> (2S)-2-Isopropyl-3-oxosuccinate (R01652). Non-enzymatic.

Isoleucine biosynthesis, pyruvate => 2-oxobutanoate (module M00535, partly present):
Step 1: Pyruvate => (R)-2-Methylmalate. Reaction R07399. No gene is listed for this step.
Step 2: (R)-2-Methylmalate => 2-Methylmaleate. (R)-2-Methylmalate <=> 2-Methylmaleate + H2O (R03896, EC 4.2.1.35). Catalysed by 3-isopropylmalate/(R)-2-methylmalate dehydratase large subunit: leuC; 3-isopropylmalate/(R)-2-methylmalate dehydratase small subunit: leuD.
Step 3: 2-Methylmaleate => D-erythro-3-Methylmalate. 2-Methylmaleate + H2O <=> D-erythro-3-Methylmalate (R03898, EC 4.2.1.35). Catalysed by 3-isopropylmalate/(R)-2-methylmalate dehydratase large subunit: leuC; 3-isopropylmalate/(R)-2-methylmalate dehydratase small subunit: leuD.
Step 4: D-erythro-3-Methylmalate => 2-Oxobutanoate. 2-Oxobutanoate + CO2 + NADH + H+ <=> D-erythro-3-Methylmalate + NAD+ (R00994, EC 1.1.1.85). Catalysed by 3-isopropylmalate dehydrogenase: leuB.

Further reactions:
  4-Phospho-L-aspartate => L-Aspartate 4-semialdehyde. L-Aspartate 4-semialdehyde + Orthophosphate + NADP+ <=> 4-Phospho-L-aspartate + NADPH + H+ (R02291, EC 1.2.1.11). Catalysed by aspartate-semialdehyde dehydrogenase: XppCFBP6546P_22285 (XppCFBP6546_22285).
  2-Oxoglutarate <=> L-Glutamate. L-Alanine + 2-Oxoglutarate <=> Pyruvate + L-Glutamate (R00258, EC 2.6.1.2). Catalysed by alanine-synthesizing transaminase: XppCFBP6546P_16710 (XppCFBP6546_16710).
  2-Oxoglutarate => Succinyl-CoA. 2-Oxoglutarate + CoA + NAD+ <=> Succinyl-CoA + CO2 + NADH + H+ (R08549, EC 1.2.1.105). Catalysed by 2-oxoglutarate dehydrogenase E1 component: XppCFBP6546P_03755 (XppCFBP6546_03755); dihydrolipoyl dehydrogenase: lpdA (XppCFBP6546_03765), lpdA (XppCFBP6546_16040); 2-oxoglutarate dehydrogenase E2 component (dihydrolipoamide succinyltransferase): sucB (XppCFBP6546_03760).
  2-Oxoadipate => Glutaryl-CoA. 2-Oxoadipate + CoA + NAD+ <=> Glutaryl-CoA + CO2 + NADH + H+ (R01933, EC 1.2.1.-). Catalysed by dihydrolipoyl dehydrogenase: lpdA; 2-oxoglutarate dehydrogenase E2 component (dihydrolipoamide succinyltransferase): sucB.
  2-Oxoadipate <=> L-2-Aminoadipate. L-2-Aminoadipate + 2-Oxoglutarate <=> 2-Oxoadipate + L-Glutamate (R01939, EC 2.6.1.39). Catalysed by 2-aminoadipate transaminase: XppCFBP6546P_20090 (XppCFBP6546_20090).
  Pyruvate => Acetyl-CoA. Pyruvate + CoA + NAD+ <=> Acetyl-CoA + CO2 + NADH + H+ (R00209, EC 1.2.1.104). Catalysed by pyruvate dehydrogenase E1 component: aceE (XppCFBP6546_08845); dihydrolipoyl dehydrogenase: lpdA; pyruvate dehydrogenase E2 component (dihydrolipoyllysine-residue acetyltransferase): XppCFBP6546P_16030 (XppCFBP6546_16030).
  3-Methyl-2-oxobutanoic acid => 2-Methylpropanoyl-CoA. 3-Methyl-2-oxobutanoic acid + CoA + NAD+ <=> 2-Methylpropanoyl-CoA + CO2 + NADH + H+ (R01210, EC 1.2.1.25). Catalysed by 2-oxoisovalerate dehydrogenase E1 component subunit alpha: pdhA (XppCFBP6546_09530); 2-oxoisovalerate dehydrogenase E1 component subunit beta: XppCFBP6546P_09535 (XppCFBP6546_09535); dihydrolipoyl dehydrogenase: lpdA; 2-oxoisovalerate dehydrogenase E2 component (dihydrolipoyl transacylase): XppCFBP6546P_09545 (XppCFBP6546_09545).
  2-Oxobutanoate <=> (S)-2-Aminobutanoate. (S)-2-Aminobutanoate + 2-Oxoglutarate <=> 2-Oxobutanoate + L-Glutamate (R10991, EC 2.6.1.42). Catalysed by branched-chain amino acid aminotransferase: XppCFBP6546P_06875.
  (S)-3-Methyl-2-oxopentanoic acid => (S)-2-Methylbutanoyl-CoA. (S)-3-Methyl-2-oxopentanoic acid + CoA + NAD+ <=> (S)-2-Methylbutanoyl-CoA + CO2 + NADH + H+ (R03171, EC 1.2.1.25). Catalysed by 2-oxoisovalerate dehydrogenase E1 component subunit alpha: pdhA; 2-oxoisovalerate dehydrogenase E1 component subunit beta: XppCFBP6546P_09535; dihydrolipoyl dehydrogenase: lpdA; 2-oxoisovalerate dehydrogenase E2 component (dihydrolipoyl transacylase): XppCFBP6546P_09545.
  alpha-Isopropylmalate => (2R,3S)-3-Isopropylmalate. (2R,3S)-3-Isopropylmalate <=> alpha-Isopropylmalate (R10170, EC 4.2.1.33). Catalysed by 3-isopropylmalate/(R)-2-methylmalate dehydratase large subunit: leuC; 3-isopropylmalate/(R)-2-methylmalate dehydratase small subunit: leuD.
  (2R,3S)-3-Isopropylmalate => 4-Methyl-2-oxopentanoate. (2R,3S)-3-Isopropylmalate + NAD+ <=> 4-Methyl-2-oxopentanoate + CO2 + NADH + H+ (R10052, EC 1.1.1.85). Catalysed by 3-isopropylmalate dehydrogenase: leuB.
  4-Methyl-2-oxopentanoate <=> L-Leucine. L-Leucine + 2-Oxoglutarate <=> 4-Methyl-2-oxopentanoate + L-Glutamate (R01090, EC 2.6.1.42). Catalysed by branched-chain amino acid aminotransferase: XppCFBP6546P_06875.
  4-Methyl-2-oxopentanoate => 3-Methylbutanoyl-CoA. 4-Methyl-2-oxopentanoate + CoA + NAD+ <=> 3-Methylbutanoyl-CoA + CO2 + NADH + H+ (R01651, EC 1.2.1.25). Catalysed by 2-oxoisovalerate dehydrogenase E1 component subunit alpha: pdhA; 2-oxoisovalerate dehydrogenase E1 component subunit beta: XppCFBP6546P_09535; dihydrolipoyl dehydrogenase: lpdA; 2-oxoisovalerate dehydrogenase E2 component (dihydrolipoyl transacylase): XppCFBP6546P_09545.
  L-Alanine <=> Pyruvate. L-Alanine + Glyoxylate <=> Pyruvate + Glycine (R00369, EC 2.6.1.-). Catalysed by 2-aminoadipate transaminase: XppCFBP6546P_20090.
  2-(2'-Methylthio)ethylmalic acid <=> 3-(2'-Methylthio)ethylmalic acid (R08620, EC 4.2.1.170). Catalysed by 3-isopropylmalate/(R)-2-methylmalate dehydratase large subunit: leuC.
  Links 2-Oxo-5-methylthiopentanoic acid and Homomethionine. 2-Oxo-5-methylthiopentanoic acid + L-Amino acid <=> Homomethionine + 2-Oxo acid (R08622, EC 2.6.1.-). Catalysed by branched-chain amino acid aminotransferase: XppCFBP6546P_06875.
  2-(3'-Methylthio)propylmalic acid <=> 3-(3'-Methylthio)propylmalic acid (R08624, EC 4.2.1.170). Catalysed by 3-isopropylmalate/(R)-2-methylmalate dehydratase large subunit: leuC.
  Links 2-Oxo-6-methylthiohexanoic acid and Dihomomethionine. 2-Oxo-6-methylthiohexanoic acid + L-Amino acid <=> Dihomomethionine + 2-Oxo acid (R08626, EC 2.6.1.-). Catalysed by branched-chain amino acid aminotransferase: XppCFBP6546P_06875.
  2-(4'-Methylthio)butylmalic acid <=> 3-(4'-Methylthio)butylmalic acid (R08628, EC 4.2.1.170). Catalysed by 3-isopropylmalate/(R)-2-methylmalate dehydratase large subunit: leuC.
  2-(5'-Methylthio)pentylmalic acid <=> 3-(5'-Methylthio)pentylmalic acid (R08634, EC 4.2.1.170). Catalysed by 3-isopropylmalate/(R)-2-methylmalate dehydratase large subunit: leuC.
  2-(6'-Methylthio)hexylmalic acid <=> 3-(6'-Methylthio)hexylmalic acid (R08641, EC 4.2.1.170). Catalysed by 3-isopropylmalate/(R)-2-methylmalate dehydratase large subunit: leuC.
  2-(7'-Methylthio)heptylmalic acid <=> 3-(7'-Methylthio)heptylmalic acid (R08645, EC 4.2.1.170). Catalysed by 3-isopropylmalate/(R)-2-methylmalate dehydratase large subunit: leuC.

Modules complete in this genome:
  Valine/isoleucine biosynthesis, pyruvate => valine / 2-oxobutanoate => isoleucine (M00019)
  Ornithine biosynthesis, glutamate => ornithine (M00028)
  Citrate cycle, first carbon oxidation, oxaloacetate => 2-oxoglutarate (M00010)
  Citrate cycle, second carbon oxidation, 2-oxoglutarate => oxaloacetate (M00011)
  Leucine biosynthesis, 2-oxoisovalerate => 2-oxoisocaproate (M00432)
  Pyruvate oxidation, pyruvate => acetyl-CoA (M00307)
